Path2Models BMID000000141560: Biosynthesis of unsaturated fatty acids
Organism: Bacillus anthracis (strain CDC 684 / NRRL 3495)
6 reactions and 14 genes.
The model assigns no subsystems; reactions are grouped by the KEGG pathway of their KEGG reaction, so a group may be only a fragment of its pathway. Arrows are two-way because the pipeline did not curate directions.

- H(+) + NADH(2-) + (2E)-Octadecenoyl-[acp] <-> Octadecanoyl-[acyl-carrier protein] + NAD(+) in the intracellular. R07765 (EC 1.3.1.93), encoded by BAMEG_3358.
- H2O + (2E)-Octadecenoyl-[acp] <-> 3-Hydroxyoctadecanoyl-[acp] in the intracellular. R07764 (EC 4.2.1.134), encoded by BAMEG_1700 or BAMEG_5553.
- H(+) + 3-Oxostearoyl-[acp] + NADPH <-> 3-Hydroxyoctadecanoyl-[acp] + NADP(+) in the intracellular. R07763 (EC 1.1.1.100), encoded by BAMEG_0204 or BAMEG_0642 or BAMEG_0709 or BAMEG_1020 or BAMEG_1188 or BAMEG_1241 or BAMEG_2632 or BAMEG_4906.
- H(+) + 3-oxooctadecanoyl-CoA(4-) + NADPH <-> 3-hydroxyoctadecanoyl-CoA(4-) + NADP(+) in the intracellular. R07759 (EC 1.1.1.-, 1.1.1.211, 1.1.1.330), encoded by BAMEG_0204 or BAMEG_0642 or BAMEG_0709 or BAMEG_1020 or BAMEG_1188 or BAMEG_1241 or BAMEG_2632 or BAMEG_4906.
- CO(2) + 3-Oxostearoyl-[acp] + holo-[acyl-carrier protein] <-> carboxyacetyl-[acyl-carrier protein] + palmitoyl-[acyl-carrier protein] in the intracellular. R07762 (EC 2.3.1.179, 2.3.1.199, 2.3.1.41), encoded by BAMEG_3402.
- H2O + palmitoyl-CoA <-> H(+) + palmitate + CoA in the intracellular. Palmitoyl-CoA hydrolase (EC 3.1.2.2, 3.1.2.22), encoded by BAMEG_3485 or BAMEG_4797.

Genes: BAMEG_3358, BAMEG_1700, BAMEG_5553, BAMEG_3402, BAMEG_0204, BAMEG_0642, BAMEG_0709, BAMEG_1020, BAMEG_1188, BAMEG_1241, BAMEG_2632, BAMEG_4906, BAMEG_3485, BAMEG_4797